peptidoglycan recycling I in an organism or community that the file does not name
Subsystem of GCA_013009555.1 (dienerlab/2026_strain_course), a genome-scale metabolic model of an organism or community that the file does not name. It holds 15 reactions and 14 genes.

reaction | equation | compartment | EC | gene rule | PMID
rxn00016_c0: chitobiose N-acetylglucosaminohydrolase | H2O + Chitobiose => 2 N-Acetyl-D-glucosamine | cytosol | 3.2.1.52 | CP046176_1_1901 or CP046176_1_2269 or CP046176_1_2563 or CP046176_1_3156 or CP046176_1_3158 or CP046176_1_3325 or CP046176_1_3766 or CP046176_1_4610 or CP046176_1_865 | -
rxn00461_c0: Phosphoenolpyruvate:UDP-N-acetyl-D-glucosamine 1-carboxyvinyl-transferase | Phosphoenolpyruvate + UDP-N-acetylglucosamine => Phosphate + UDP-N-acetylglucosamine enolpyruvate | cytosol | 2.5.1.7 | CP046176_1_402 | -
rxn02284_c0: UDP-N-acetylmuramate:NADP+ oxidoreductase | H+ + NADH + UDP-N-acetylglucosamine enolpyruvate => NAD + UDP-MurNAc | cytosol | 1.3.1.98 | CP046176_1_896 | -
rxn02285_c0: UDP-N-acetylmuramate:NADP+ oxidoreductase | H+ + NADPH + UDP-N-acetylglucosamine enolpyruvate => NADP + UDP-MurNAc | cytosol | 1.3.1.98 | CP046176_1_896 | -
rxn02495_c0: beta-D-Galactosyl-1,4-beta-D-glucosylceramide N-acetylhexosaminohydrolase | H2O + GA2 => LacCer + N-Acetyl-D-chondrosamine | cytosol | 3.2.1.52 | CP046176_1_1901 or CP046176_1_2269 or CP046176_1_2563 or CP046176_1_3156 or CP046176_1_3158 or CP046176_1_3325 or CP046176_1_3766 or CP046176_1_4610 or CP046176_1_865 | -
rxn02922_c0: Trihexosylceramide N-acetylhexosaminohydrolase | H2O + Globoside => N-Acetyl-D-chondrosamine + Trihexosylceramide | cytosol | 3.2.1.52 | CP046176_1_1901 or CP046176_1_2269 or CP046176_1_2563 or CP046176_1_3156 or CP046176_1_3158 or CP046176_1_3325 or CP046176_1_3766 or CP046176_1_4610 or CP046176_1_865 | -
rxn03504_c0: N-Acetyl-D-galactosamine 6-phosphate amidohydrolase | H2O + N-Acetyl-D-galactosamine 6-phosphate <=> Acetate + D-Galactosamine 6-phosphate | cytosol | 3.5.1.25 | CP046176_1_3153 or CP046176_1_3292 | -
rxn06737_c0: N-Acetyl-D-galactosaminyl-(N-acetylneuraminyl)-D-galactosyl-D- glucosylceramide N-acetylhexosaminohydrolase | H2O + GM2 => N-Acetyl-D-chondrosamine + GM3 | cytosol | 3.2.1.52 | CP046176_1_1901 or CP046176_1_2269 or CP046176_1_2563 or CP046176_1_3156 or CP046176_1_3158 or CP046176_1_3325 or CP046176_1_3766 or CP046176_1_4610 or CP046176_1_865 | -
rxn08044_c0: N-acetylmuramate 6-phosphate hydro-lyase (N-acetyl-D-glucosamine 6-phosphate forming) | H2O + MurNAc 6-phosphate => H+ + D-Lactate + N-Acetyl-D-glucosamine 6-phosphate | cytosol | 4.2.1.126 | CP046176_1_1368 | -
rxn01484_c0: N-Acetyl-D-glucosamine-6-phosphate amidohydrolase | H2O + N-Acetyl-D-glucosamine 6-phosphate => Acetate + D-Glucosamine phosphate | cytosol | 3.5.1.25 | CP046176_1_3153 or CP046176_1_3292 | -
rxn15005_c0: chitobiose N-acetylglucosaminohydrolase | H2O + Chitobiose => 2 N-Acetyl-beta-D-glucosamine | cytosol | 3.2.1.52 | CP046176_1_1901 or CP046176_1_2269 or CP046176_1_2563 or CP046176_1_3156 or CP046176_1_3158 or CP046176_1_3325 or CP046176_1_3766 or CP046176_1_4610 or CP046176_1_865 | -
rxn15406_c0: beta-D-Galactosyl-1,4-beta-D-glucosylceramide N-acetylhexosaminohydrolase | H2O + GA2 => LacCer + N-Acetyl-beta-D-galactosamine | cytosol | 3.2.1.52 | CP046176_1_1901 or CP046176_1_2269 or CP046176_1_2563 or CP046176_1_3156 or CP046176_1_3158 or CP046176_1_3325 or CP046176_1_3766 or CP046176_1_4610 or CP046176_1_865 | -
rxn15451_c0: Trihexosylceramide N-acetylhexosaminohydrolase | H2O + Globoside => Trihexosylceramide + N-Acetyl-beta-D-galactosamine | cytosol | 3.2.1.52 | CP046176_1_1901 or CP046176_1_2269 or CP046176_1_2563 or CP046176_1_3156 or CP046176_1_3158 or CP046176_1_3325 or CP046176_1_3766 or CP046176_1_4610 or CP046176_1_865 | -
rxn15478_c0: N-Acetyl-D-galactosaminyl-(N-acetylneuraminyl)-D-galactosyl-D- glucosylceramide N-acetylhexosaminohydrolase | H2O + GM2 => GM3 + N-Acetyl-beta-D-galactosamine | cytosol | 3.2.1.52 | CP046176_1_1901 or CP046176_1_2269 or CP046176_1_2563 or CP046176_1_3156 or CP046176_1_3158 or CP046176_1_3325 or CP046176_1_3766 or CP046176_1_4610 or CP046176_1_865 | -
rxn15745_c0: N-acetylmuramate 6-phosphate hydro-lyase (N-acetyl-D-glucosamine 6-phosphate forming) | H2O + 2-acetamido-3-O-[(1R)-1-carboxylatoethyl]-2-deoxy-6-O-phosphonato-beta-D-glucopyranose => D-Lactate + N-Acetyl-D-glucosamine 6-phosphate | cytosol | 4.2.1.126 | CP046176_1_1368 | -